Path2Models BMID000000140612: Steroid degradation
Organism: Rhodobacter sphaeroides (strain ATCC 17023 / 2.4.1 / NCIB 8253 / DSM 158)
6 reactions and 2 genes.
The model assigns no subsystems; reactions are grouped by the KEGG pathway of their KEGG reaction, so a group may be only a fragment of its pathway. Arrows are two-way because the pipeline did not curate directions.

1. 4,5:9,10-diseco-3-hydroxy-5,9,17-trioxoandrosta-1(10),2-diene-4-oate hydrolase ( (2Z,4Z)-2-hydroxyhexa-2,4-dienoate-forming) (MNXR61251_i), EC 3.7.1.17
   H2O + 3-Hydroxy-5,9,17-trioxo-4,5:9,10-disecoandrosta-1(10),2-dien-4-oate ⇌ H(+) + 2-Hydroxy-cis-hex-2,4-dienoate + 9,17-dioxo-1,2,3,4,10,19-hexanorandrostan-5-oate  (intracellular)

2. 3,4-Dihydroxy-9,10-secoandrosta-1,3,5(10)-triene-9,17-dione:oxygen 4,5-oxidoreductase (decyclizing) (MNXR56775_i), EC 1.13.11.25
   H(+) + 3-Hydroxy-5,9,17-trioxo-4,5:9,10-disecoandrosta-1(10),2-dien-4-oate ⇌ 3,4-dihydroxy-9,10-secoandrosta-1,3,5(10)-triene-9,17-dione + dioxygen  (intracellular)

3. 3-hydroxy-9,10-secoandrosta-1,3,5(10)-triene-9,17-dione,FMNH2:oxygen oxidoreductase (MNXR61233_i), EC 1.14.14.12
   H(+) + H2O + 3,4-dihydroxy-9,10-secoandrosta-1,3,5(10)-triene-9,17-dione + flavin mononucleotide ⇌ FMNH2 + dioxygen + 3-hydroxy-9,10-secoandrosta-1,3,5(10)-triene-9,17-dione  (intracellular)
   Genes: MetaCyc_GJAS_3152_MONOMER

4. R09885 (MNXR19078_i)
   3-hydroxy-9,10-secoandrosta-1,3,5(10)-triene-9,17-dione ⇌ 9alpha-hydroxyandrosta-1,4-diene-3,17-dione  (intracellular)

5. androsta-1,4-diene-3,17-dione,NADH:oxygen oxidoreductase (9alpha-hydroxylating) (MNXR19062_i), EC 1.14.13.142
   H2O + 9alpha-hydroxyandrosta-1,4-diene-3,17-dione + NAD(+) ⇌ H(+) + NADH(2-) + androsta-1,4-diene-3,17-dione + dioxygen  (intracellular)
   Genes: MetaCyc_GJAS_4020_MONOMER

6. androstenedione:acceptor Delta1-oxidoreductase (MNXR58216_i), EC 1.3.99.4
   androstenedione + an oxidized electron acceptor ⇌ AH2 + androsta-1,4-diene-3,17-dione  (intracellular)

Genes: MetaCyc_GJAS_3152_MONOMER, MetaCyc_GJAS_4020_MONOMER